One subsystem of SRR9221938.asm1 (Gibbons-Lab/2021_microbiome_course_data), a genome-scale metabolic model of an organism or community that the file does not name: 15 reactions and 19 genes.
The model file names no subsystems; reactions are grouped by the subsystem or pathway that their identifiers have in BiGG, VMH, KEGG or MetaCyc, so a group may be only a fragment of its pathway.

1. 3-sulfino-alanine transaminase (irreversible), EC 2.6.1.1
   3-Sulfino-L-alanine + 2-Oxoglutarate + H+ <-> 3-Sulfinopyruvate + L-Glutamate  (cytosol)
   Genes: k141_167_121 or k141_99_163

2. Adenylyl-sulfate kinase, EC 2.7.1.25
   Adenosine 5'-phosphosulfate + ATP -> ADP + H+ + 3'-Phosphoadenylyl sulfate  (cytosol)
   Genes: k141_160_2

3. Phosphoadenylyl-sulfate reductase (thioredoxin), EC 1.8.4.8
   3'-Phosphoadenylyl sulfate + Reduced thioredoxin -> 2 H+ + Adenosine 3',5'-bisphosphate + Sulfite + Oxidized thioredoxin  (cytosol)
   Genes: k141_100_34 or k141_121_57 or k141_167_72 or k141_53_29

4. Sulfite reductase (NADPH2), EC 1.8.1.2
   5 H+ + 3 NADPH + Sulfite -> 3 H2O + Hydrogen sulfide + 3 NADP+  (cytosol)
   Genes: k141_149_16

5. Cysteine synthase, EC 2.5.1.47, 2.5.1.65
   O-Acetyl-L-serine + Hydrogen sulfide -> Acetate + L-Cysteine + H+  (cytosol)
   Genes: k141_178_16 or k141_178_8 or k141_51_6

6. Cysteine Desulfhydrase, EC 4.4.1.1, 4.4.1.28, 4.4.1.8
   L-Cysteine + H2O -> Hydrogen sulfide + Ammonium + Pyruvate  (cytosol)
   Genes: k141_176_14 or k141_178_16 or k141_200_41 or k141_79_24

7. Cysteine synthase, EC 2.5.1.47, 2.5.1.65
   O-Acetyl-L-serine + Hydrogen sulfide -> Acetate + L-Cysteine + H+  (cytosol)
   Genes: k141_51_6

8. Cysteine desulfurase
   L-Cysteine <-> L-Alanine + Sulfur  (cytosol)
   Genes: k141_51_11

9. Cysteine transaminase, EC 2.6.1.1, 2.6.1.3
   2-Oxoglutarate + L-Cysteine -> L-Glutamate + Mercaptopyruvate  (cytosol)
   Genes: k141_167_121 or k141_99_163

10. Alanyl aminopeptidase (cys-gly), EC 3.4.11.1, 3.4.11.2, 3.4.11.23, 3.4.13.-, 3.4.13.18
   Cys Gly + H2O -> L-Cysteine + Glycine  (cytosol)
   Genes: k141_204_39 or k141_210_12 or k141_51_11 or k141_97_9

11. ASPA2
   3-Sulfino-L-alanine + 2-Oxoglutarate + H+ -> 3-Sulfinopyruvate + L-Glutamate  (cytosol)
   Genes: k141_167_121

12. Serine O-acetyltransferase, EC 2.3.1.30
   Acetyl-CoA + L-Serine <-> O-Acetyl-L-serine + CoA  (cytosol)
   Genes: k141_45_29

13. Cysteine synthase  Thiosulfate, EC 2.5.1.47, 2.5.1.49, 4.2.99.8
   O-Acetyl-L-serine + Reduced thioredoxin + Thiosulfate -> Acetate + L-Cysteine + H+ + Sulfite + Oxidized thioredoxin  (cytosol)
   Genes: k141_178_16 or k141_51_6

14. O-acetyl-L-serine sulfhydrylase, EC 2.5.1.47
   O-Acetyl-L-serine + Thiosulfate -> Acetate + S-Sulfo-L-cysteine  (cytosol)
   Genes: k141_176_14 or k141_51_6

15. S-sulfo-L-cysteine sulfite lyase
   2 Reduced glutathione + S-Sulfo-L-cysteine -> L-Cysteine + Oxidized glutathione + H+ + Sulfite  (cytosol)

Subsystem: Cysteine Metabolism